Insect hormone biosynthesis in Rubrobacter xylanophilus (strain DSM 9941 / NBRC 16129)
Subsystem of Path2Models BMID000000141687, a genome-scale metabolic model of Rubrobacter xylanophilus (strain DSM 9941 / NBRC 16129). It holds 1 reaction.
The model assigns no subsystems; reactions are grouped by the KEGG pathway of their KEGG reaction, so a group may be only a fragment of its pathway. Arrows are two-way because the pipeline did not curate directions.

reaction | equation | compartment | EC | gene rule | PMID
2-trans,6-trans-farnesol:NADP+ 1-oxidoreductase | H(+) + (2E,6E)-farnesal + NADPH ⇌ (2E,6E)-farnesol + NADP(+) | intracellular | 1.1.1.216 | - | -